AGORA2 Escherichia coli EC302 04: Peptide metabolism
Organism: Escherichia coli EC302 04
18 reactions and 10 genes.

- L-alanyl-L-aspartate + H2O ⇌ L-alanine + L-aspartate in the cytosol. Hydrolysis of L-alanyl-L-aspartate (EC 3.4.11.23), encoded by (C381_RS03345 or WP_001018194.1) or C381_RS21965 or C381_RS06385 or C381_RS22500 or C381_RS21050 or C381_RS05355 or (WP_000133606.1 or C381_RS17920) or (C381_RS04670 or C381_RS05355).
- L-alanyl-L-glutamine + H2O ⇌ L-alanine + L-glutamine in the cytosol. Hydrolysis of L-alanyl-L-glutamine (EC 3.4.11.23), encoded by (C381_RS03345 or WP_001018194.1) or C381_RS21965 or C381_RS06385 or C381_RS22500 or C381_RS21050 or C381_RS05355 or (C381_RS17920 or WP_000133606.1) or (C381_RS04670 or C381_RS05355).
- L-alanyl-L-glutamate + H2O ⇌ L-alanine + L-glutamate in the cytosol. Hydrolysis of L-alanyl-L-glutamate (EC 3.4.11.23), encoded by (WP_001018194.1 or C381_RS03345) or C381_RS21965 or C381_RS06385 or C381_RS22500 or C381_RS21050 or C381_RS05355 or (C381_RS17920 or WP_000133606.1) or (C381_RS05355 or C381_RS04670).
- L-alanylglycine + H2O ⇌ L-alanine + Glycine in the cytosol. Hydrolysis of L-alanylglycine (EC 3.4.11.23), encoded by (WP_001018194.1 or C381_RS03345) or C381_RS21965 or C381_RS06385 or C381_RS22500 or C381_RS21050 or C381_RS05355 or (WP_000133606.1 or C381_RS17920) or (C381_RS05355 or C381_RS04670).
- L-alanyl-L-histidine + H2O ⇌ L-alanine + L-histidine in the cytosol. Hydrolysis of L-alanyl-L-histidine (EC 3.4.11.23), encoded by (WP_001018194.1 or C381_RS03345) or C381_RS21965 or C381_RS06385 or C381_RS22500 or C381_RS21050 or C381_RS05355 or (WP_000133606.1 or C381_RS17920) or (C381_RS04670 or C381_RS05355).
- L-alanyl-L-leucine + H2O ⇌ L-alanine + L-leucine in the cytosol. Hydrolysis of L-alanyl-L-leucine (EC 3.4.11.23), encoded by (WP_001018194.1 or C381_RS03345) or C381_RS21965 or C381_RS06385 or C381_RS22500 or C381_RS21050 or C381_RS05355 or (WP_000133606.1 or C381_RS17920) or (C381_RS04670 or C381_RS05355).
- L-alanyl-L-threonine + H2O ⇌ L-alanine + L-threonine in the cytosol. Hydrolysis of L-alanyl-L-threonine (EC 3.4.11.23), encoded by (C381_RS03345 or WP_001018194.1) or C381_RS21965 or C381_RS06385 or C381_RS22500 or C381_RS21050 or C381_RS05355 or (WP_000133606.1 or C381_RS17920) or (C381_RS04670 or C381_RS05355).
- H2O + L-methionyl-L-alanine ⇌ L-alanine + L-methionine in the cytosol. Hydrolysis of L-methionyl-L-alanine (EC 3.4.11.23), encoded by (WP_001018194.1 or C381_RS03345) or C381_RS21965 or C381_RS06385 or C381_RS22500 or C381_RS21050 or C381_RS05355 or (C381_RS17920 or WP_000133606.1) or (C381_RS05355 or C381_RS04670).
- Glycyl-L-methionine + H2O ⇌ Glycine + L-methionine in the cytosol. Hydrolysis of Glycyl-L-methionine (EC 3.4.11.23), encoded by (C381_RS03345 or WP_001018194.1) or C381_RS21965 or C381_RS06385 or C381_RS22500 or C381_RS21050 or C381_RS05355 or (C381_RS17920 or WP_000133606.1) or (C381_RS05355 or C381_RS04670).
- Glycyl-L-asparagine + H2O ⇌ L-asparagine + Glycine in the cytosol. Hydrolysis of Glycyl-L-asparagine (EC 3.4.11.23), encoded by (WP_001018194.1 or C381_RS03345) or C381_RS21965 or C381_RS06385 or C381_RS22500 or C381_RS21050 or C381_RS05355 or (C381_RS17920 or WP_000133606.1) or (C381_RS04670 or C381_RS05355).
- Glycyl-L-aspartate + H2O ⇌ L-aspartate + Glycine in the cytosol. Hydrolysis of Glycyl-L-aspartate (EC 3.4.11.23), encoded by (WP_001018194.1 or C381_RS03345) or C381_RS21965 or C381_RS06385 or C381_RS22500 or C381_RS21050 or C381_RS05355 or (C381_RS17920 or WP_000133606.1) or (C381_RS04670 or C381_RS05355).
- Glycyl-L-glutamine + H2O ⇌ L-glutamine + Glycine in the cytosol. Hydrolysis of Glycyl-L-glutamine (EC 3.4.11.23), encoded by (C381_RS03345 or WP_001018194.1) or C381_RS21965 or C381_RS06385 or C381_RS22500 or C381_RS21050 or C381_RS05355 or (C381_RS17920 or WP_000133606.1) or (C381_RS05355 or C381_RS04670).
- Glycyl-L-glutamate + H2O ⇌ L-glutamate + Glycine in the cytosol. Hydrolysis of Glycyl-L-glutamate (EC 3.4.11.23), encoded by (C381_RS03345 or WP_001018194.1) or C381_RS21965 or C381_RS06385 or C381_RS22500 or C381_RS21050 or C381_RS05355 or (WP_000133606.1 or C381_RS17920) or (C381_RS04670 or C381_RS05355).
- Glycylleucine + H2O ⇌ Glycine + L-leucine in the cytosol. Hydrolysis of Glycylleucine (EC 3.4.11.2), encoded by (WP_001018194.1 or C381_RS03345) or C381_RS21965 or C381_RS06385 or C381_RS22500 or C381_RS21050 or C381_RS05355 or (C381_RS17920 or WP_000133606.1) or (C381_RS04670 or C381_RS05355).
- Glycylphenylalanine + H2O ⇌ Glycine + L-phenylalanine in the cytosol. Hydrolysis of Glycylphenylalanine (EC 3.4.11.2), encoded by (C381_RS03345 or WP_001018194.1) or C381_RS21965 or C381_RS06385 or C381_RS22500 or C381_RS21050 or C381_RS05355 or (WP_000133606.1 or C381_RS17920) or (C381_RS05355 or C381_RS04670).
- Glycylproline + H2O ⇌ Glycine + L-proline in the cytosol. Hydrolysis of Prolylglycine (EC 3.4.13.18), encoded by (C381_RS03345 or WP_001018194.1) or C381_RS21965 or C381_RS06385 or C381_RS22500 or C381_RS21050 or C381_RS05355 or (WP_000133606.1 or C381_RS17920) or (C381_RS04670 or C381_RS05355).
- Glycyl-L-tyrosine + H2O ⇌ Glycine + L-tyrosine in the cytosol. Hydrolysis of Glycyl-L-tyrosine (EC 3.4.11.23), encoded by (C381_RS03345 or WP_001018194.1) or C381_RS21965 or C381_RS06385 or C381_RS22500 or C381_RS21050 or C381_RS05355 or (C381_RS17920 or WP_000133606.1) or (C381_RS05355 or C381_RS04670).
- Gly-Cys + H2O → L-cysteine + Glycine in the cytosol. Gly-Cys aminopeptidase, encoded by (C381_RS03345 or WP_001018194.1) or C381_RS21965 or C381_RS06385 or C381_RS22500 or C381_RS21050 or C381_RS05355 or (WP_000133606.1 or C381_RS17920) or (C381_RS04670 or C381_RS05355).